A KEGG organism pathway
Organism: Aeromonas sp. 2692-1 (Prokaryotes > Bacteria > other Gammaproteobacteria > Aeromonas)
Genes are placed on KEGG's reference pathway by orthology. The organism may not use every step.

Reaction sequence 1:
1. Pyruvate => (S)-2-Acetolactate. (S)-2-Acetolactate + CO2 <=> 2 Pyruvate (R00226, EC 2.2.1.6). Catalysed by acetolactate synthase I/II/III large subunit: E5E97_03740, E5E97_09010, alsS (E5E97_10255); acetolactate synthase I/III small subunit: ilvN (E5E97_09015); acetolactate synthase II small subunit: ilvM (E5E97_03735).
2. (S)-2-Acetolactate <=> 3-Hydroxy-3-methyl-2-oxobutanoic acid (R05071, EC 1.1.1.86). Catalysed by ketol-acid reductoisomerase: ilvC (E5E97_04955).
3. 3-Hydroxy-3-methyl-2-oxobutanoic acid => (R)-2,3-Dihydroxy-3-methylbutanoate. (R)-2,3-Dihydroxy-3-methylbutanoate + NADP+ <=> 3-Hydroxy-3-methyl-2-oxobutanoic acid + NADPH + H+ (R04440, EC 1.1.1.86). Catalysed by ketol-acid reductoisomerase: ilvC.
  Alternative to steps 2-3: (S)-2-Acetolactate => (R)-2,3-Dihydroxy-3-methylbutanoate. (R)-2,3-Dihydroxy-3-methylbutanoate + NADP+ <=> (S)-2-Acetolactate + NADPH + H+ (R04439, EC 1.1.1.86). Catalysed by ketol-acid reductoisomerase: ilvC.
4. (R)-2,3-Dihydroxy-3-methylbutanoate => 3-Methyl-2-oxobutanoic acid. (R)-2,3-Dihydroxy-3-methylbutanoate <=> 3-Methyl-2-oxobutanoic acid + H2O (R04441, EC 4.2.1.9). Catalysed by dihydroxy-acid dehydratase: ilvD (E5E97_03725).
5. 3-Methyl-2-oxobutanoic acid <=> L-Valine. L-Valine + 2-Oxoglutarate <=> 3-Methyl-2-oxobutanoic acid + L-Glutamate (R01214, EC 2.6.1.42). Catalysed by branched-chain amino acid aminotransferase: E5E97_03730.
6. New starting compound: 2-Oxobutanoate => (S)-2-Aceto-2-hydroxybutanoate. Pyruvate + 2-Oxobutanoate <=> (S)-2-Aceto-2-hydroxybutanoate + CO2 (R08648, EC 2.2.1.6). Catalysed by acetolactate synthase I/II/III large subunit: E5E97_03740, E5E97_09010, alsS; acetolactate synthase I/III small subunit: ilvN; acetolactate synthase II small subunit: ilvM.
7. (S)-2-Aceto-2-hydroxybutanoate <=> (R)-3-Hydroxy-3-methyl-2-oxopentanoate (R05069, EC 1.1.1.86). Catalysed by ketol-acid reductoisomerase: ilvC.
8. (R)-3-Hydroxy-3-methyl-2-oxopentanoate => (R)-2,3-Dihydroxy-3-methylpentanoate. (R)-2,3-Dihydroxy-3-methylpentanoate + NADP+ <=> (R)-3-Hydroxy-3-methyl-2-oxopentanoate + NADPH + H+ (R05068, EC 1.1.1.86). Catalysed by ketol-acid reductoisomerase: ilvC.
9. (R)-2,3-Dihydroxy-3-methylpentanoate => (S)-3-Methyl-2-oxopentanoic acid. (R)-2,3-Dihydroxy-3-methylpentanoate <=> (S)-3-Methyl-2-oxopentanoic acid + H2O (R05070, EC 4.2.1.9). Catalysed by dihydroxy-acid dehydratase: ilvD.
10. (S)-3-Methyl-2-oxopentanoic acid <=> L-Isoleucine. L-Isoleucine + 2-Oxoglutarate <=> (S)-3-Methyl-2-oxopentanoic acid + L-Glutamate (R02199, EC 2.6.1.42). Catalysed by branched-chain amino acid aminotransferase: E5E97_03730.

Reaction sequence 2:
1. L-Aspartate => 4-Phospho-L-aspartate. ATP + L-Aspartate <=> ADP + 4-Phospho-L-aspartate (R00480, EC 2.7.2.4). Catalysed by aspartate kinase: E5E97_01300, lysC (E5E97_18190); bifunctional aspartokinase / homoserine dehydrogenase 1: thrA (E5E97_20685); bifunctional aspartokinase / homoserine dehydrogenase 2: E5E97_07220.
2. 4-Phospho-L-aspartate => L-Aspartate 4-semialdehyde. L-Aspartate 4-semialdehyde + Orthophosphate + NADP+ <=> 4-Phospho-L-aspartate + NADPH + H+ (R02291, EC 1.2.1.11). Catalysed by aspartate-semialdehyde dehydrogenase: asd (E5E97_14965), E5E97_18730.
3. L-Aspartate 4-semialdehyde => (2S,4S)-4-Hydroxy-2,3,4,5-tetrahydrodipicolinate. L-Aspartate 4-semialdehyde + Pyruvate <=> (2S,4S)-4-Hydroxy-2,3,4,5-tetrahydrodipicolinate + H2O (R10147, EC 4.3.3.7). Catalysed by 4-hydroxy-tetrahydrodipicolinate synthase: E5E97_01740, dapA (E5E97_09050).
4. (2S,4S)-4-Hydroxy-2,3,4,5-tetrahydrodipicolinate => 2,3,4,5-Tetrahydrodipicolinate. 2,3,4,5-Tetrahydrodipicolinate + NAD+ + H2O <=> (2S,4S)-4-Hydroxy-2,3,4,5-tetrahydrodipicolinate + NADH + H+ (R04198, EC 1.17.1.8). Catalysed by 4-hydroxy-tetrahydrodipicolinate reductase: dapB (E5E97_18970). Alternatively: 2,3,4,5-Tetrahydrodipicolinate + NADP+ + H2O <=> (2S,4S)-4-Hydroxy-2,3,4,5-tetrahydrodipicolinate + NADPH + H+ (R04199, EC 1.17.1.8). Catalysed by 4-hydroxy-tetrahydrodipicolinate reductase: dapB.
5. 2,3,4,5-Tetrahydrodipicolinate => N-Succinyl-2-L-amino-6-oxoheptanedioate. Succinyl-CoA + 2,3,4,5-Tetrahydrodipicolinate + H2O <=> CoA + N-Succinyl-2-L-amino-6-oxoheptanedioate (R04365, EC 2.3.1.117). Catalysed by 2,3,4,5-tetrahydropyridine-2,6-dicarboxylate N-succinyltransferase: dapD (E5E97_10485).
6. N-Succinyl-2-L-amino-6-oxoheptanedioate => N-Succinyl-LL-2,6-diaminoheptanedioate. N-Succinyl-LL-2,6-diaminoheptanedioate + 2-Oxoglutarate <=> N-Succinyl-2-L-amino-6-oxoheptanedioate + L-Glutamate (R04475, EC 2.6.1.17). Catalysed by acetylornithine/N-succinyldiaminopimelate aminotransferase: E5E97_21840.
7. N-Succinyl-LL-2,6-diaminoheptanedioate => LL-2,6-Diaminoheptanedioate. N-Succinyl-LL-2,6-diaminoheptanedioate + H2O <=> Succinate + LL-2,6-Diaminoheptanedioate (R02734, EC 3.5.1.18). Catalysed by succinyl-diaminopimelate desuccinylase: dapE (E5E97_12455).
8. LL-2,6-Diaminoheptanedioate <=> meso-2,6-Diaminoheptanedioate (R02735, EC 5.1.1.7). Catalysed by diaminopimelate epimerase: dapF (E5E97_06645).
9. meso-2,6-Diaminoheptanedioate => L-Lysine. meso-2,6-Diaminoheptanedioate <=> L-Lysine + CO2 (R00451, EC 4.1.1.20). Catalysed by diaminopimelate decarboxylase: lysA (E5E97_06640).

Reaction sequence 3 (genes listed for only part of it):
1. L-Aspartate => 4-Phospho-L-aspartate. Reaction R00480 (E5E97_01300, lysC, thrA, E5E97_07220), as in step 1 of reaction sequence 2.
2. 4-Phospho-L-aspartate => L-Aspartate 4-semialdehyde. Reaction R02291 (asd, E5E97_18730), as in step 2 of reaction sequence 2.
3. L-Aspartate 4-semialdehyde => L-Homoserine. L-Homoserine + NAD+ <=> L-Aspartate 4-semialdehyde + NADH + H+ (R01773, EC 1.1.1.3). Catalysed by bifunctional aspartokinase / homoserine dehydrogenase 1: thrA; bifunctional aspartokinase / homoserine dehydrogenase 2: E5E97_07220. Alternatively: L-Homoserine + NADP+ <=> L-Aspartate 4-semialdehyde + NADPH + H+ (R01775, EC 1.1.1.3). Catalysed by bifunctional aspartokinase / homoserine dehydrogenase 1: thrA; bifunctional aspartokinase / homoserine dehydrogenase 2: E5E97_07220.
4. L-Homoserine => O-Succinyl-L-homoserine. Succinyl-CoA + L-Homoserine <=> CoA + O-Succinyl-L-homoserine (R01777, EC 2.3.1.46). Catalysed by homoserine O-succinyltransferase/O-acetyltransferase: metA (E5E97_06720).
5. O-Succinyl-L-homoserine => L-Cystathionine. O-Succinyl-L-homoserine + L-Cysteine <=> L-Cystathionine + Succinate (R03260, EC 2.5.1.48). Catalysed by cystathionine gamma-synthase: metB (E5E97_07215).
6. From the product of step 3: L-Homoserine => O-Phospho-L-homoserine. ATP + L-Homoserine <=> ADP + O-Phospho-L-homoserine (R01771, EC 2.7.1.39). Catalysed by homoserine kinase: thrB (E5E97_20680).
7. O-Phospho-L-homoserine => L-Cystathionine. Reaction R13363. No gene is listed for this step.
8. L-Cystathionine => L-Homocysteine. L-Cystathionine + H2O <=> L-Homocysteine + Ammonia + Pyruvate (R01286, EC 4.4.1.13). Catalysed by cysteine-S-conjugate beta-lyase: E5E97_12085, E5E97_21170.
9. L-Homocysteine => L-Methionine. 5-Methyltetrahydrofolate + L-Homocysteine <=> Tetrahydrofolate + L-Methionine (R00946, EC 2.1.1.13). Catalysed by 5-methyltetrahydrofolate--homocysteine methyltransferase: metH (E5E97_06425). Alternatively: 5-Methyltetrahydropteroyltri-L-glutamate + L-Homocysteine <=> Tetrahydropteroyltri-L-glutamate + L-Methionine (R04405, EC 2.1.1.14). Catalysed by 5-methyltetrahydropteroyltriglutamate--homocysteine methyltransferase: metE (E5E97_15020).

Reaction sequence 4:
1. 5-Phospho-alpha-D-ribose 1-diphosphate => 1-(5-Phospho-D-ribosyl)-ATP. 1-(5-Phospho-D-ribosyl)-ATP + Diphosphate <=> ATP + 5-Phospho-alpha-D-ribose 1-diphosphate (R01071, EC 2.4.2.17). Catalysed by ATP phosphoribosyltransferase: hisG (E5E97_16650).
2. 1-(5-Phospho-D-ribosyl)-ATP => Phosphoribosyl-AMP. 1-(5-Phospho-D-ribosyl)-ATP + H2O <=> Phosphoribosyl-AMP + Diphosphate (R04035, EC 3.6.1.31). Catalysed by phosphoribosyl-AMP cyclohydrolase / phosphoribosyl-ATP pyrophosphohydrolase: E5E97_16700.
3. Phosphoribosyl-AMP => 5-(5-Phospho-D-ribosylaminoformimino)-1-(5-phosphoribosyl)-imidazole-4-carboxamide. Phosphoribosyl-AMP + H2O <=> 5-(5-Phospho-D-ribosylaminoformimino)-1-(5-phosphoribosyl)-imidazole-4-carboxamide (R04037, EC 3.5.4.19). Catalysed by phosphoribosyl-AMP cyclohydrolase / phosphoribosyl-ATP pyrophosphohydrolase: E5E97_16700.
4. 5-(5-Phospho-D-ribosylaminoformimino)-1-(5-phosphoribosyl)-imidazole-4-carboxamide <=> N-(5'-Phospho-D-1'-ribulosylformimino)-5-amino-1-(5''-phospho-D-ribosyl)-4-imidazolecarboxamide (R04640, EC 5.3.1.16). Catalysed by phosphoribosylformimino-5-aminoimidazole carboxamide ribotide isomerase: hisA (E5E97_16675).
5. N-(5'-Phospho-D-1'-ribulosylformimino)-5-amino-1-(5''-phospho-D-ribosyl)-4-imidazolecarboxamide => D-erythro-1-(Imidazol-4-yl)glycerol 3-phosphate. N-(5'-Phospho-D-1'-ribulosylformimino)-5-amino-1-(5''-phospho-D-ribosyl)-4-imidazolecarboxamide + L-Glutamine <=> D-erythro-1-(Imidazol-4-yl)glycerol 3-phosphate + 1-(5'-Phosphoribosyl)-5-amino-4-imidazolecarboxamide + L-Glutamate (R04558, EC 4.3.2.10). Catalysed by imidazole glycerol-phosphate synthase subunit HisF: hisF (E5E97_16695); imidazole glycerol-phosphate synthase subunit HisH: hisH (E5E97_16670).
6. D-erythro-1-(Imidazol-4-yl)glycerol 3-phosphate => 3-(Imidazol-4-yl)-2-oxopropyl phosphate. D-erythro-1-(Imidazol-4-yl)glycerol 3-phosphate <=> 3-(Imidazol-4-yl)-2-oxopropyl phosphate + H2O (R03457, EC 4.2.1.19). Catalysed by imidazoleglycerol-phosphate dehydratase / histidinol-phosphatase: hisB (E5E97_16665).
7. 3-(Imidazol-4-yl)-2-oxopropyl phosphate => L-Histidinol phosphate. L-Histidinol phosphate + 2-Oxoglutarate <=> 3-(Imidazol-4-yl)-2-oxopropyl phosphate + L-Glutamate (R03243, EC 2.6.1.9). Catalysed by histidinol-phosphate aminotransferase: hisC (E5E97_16660).
8. L-Histidinol phosphate => L-Histidinol. L-Histidinol phosphate + H2O <=> L-Histidinol + Orthophosphate (R03013, EC 3.1.3.15). Catalysed by imidazoleglycerol-phosphate dehydratase / histidinol-phosphatase: hisB; histidinol-phosphatase: E5E97_02700.
9. L-Histidinol => L-Histidinal. L-Histidinol + NAD+ <=> L-Histidinal + NADH + H+ (R03012, EC 1.1.1.23). Catalysed by histidinol dehydrogenase: hisD (E5E97_16655).
10. L-Histidinal => L-Histidine. L-Histidinal + H2O + NAD+ <=> L-Histidine + NADH + H+ (R01163, EC 1.1.1.23). Catalysed by histidinol dehydrogenase: hisD.

Reaction sequence 5:
1. Phosphoenolpyruvate + D-Erythrose 4-phosphate => 2-Dehydro-3-deoxy-D-arabino-heptonate 7-phosphate. Phosphoenolpyruvate + D-Erythrose 4-phosphate + H2O <=> 2-Dehydro-3-deoxy-D-arabino-heptonate 7-phosphate + Orthophosphate (R01826, EC 2.5.1.54). Catalysed by 3-deoxy-7-phosphoheptulonate synthase: E5E97_13390, aroG (E5E97_17550), E5E97_19000, E5E97_20540.
2. 2-Dehydro-3-deoxy-D-arabino-heptonate 7-phosphate => 3-Dehydroquinate. 2-Dehydro-3-deoxy-D-arabino-heptonate 7-phosphate <=> 3-Dehydroquinate + Orthophosphate (R03083, EC 4.2.3.4). Catalysed by 3-dehydroquinate synthase: aroB (E5E97_21885).
3. 3-Dehydroquinate => 3-Dehydroshikimate. 3-Dehydroquinate <=> 3-Dehydroshikimate + H2O (R03084, EC 4.2.1.10). Catalysed by 3-dehydroquinate dehydratase II: aroQ (E5E97_22670).
4. 3-Dehydroshikimate => Shikimate. Shikimate + NADP+ <=> 3-Dehydroshikimate + NADPH + H+ (R02413, EC 1.1.1.25). Catalysed by shikimate dehydrogenase: aroE (E5E97_05545).
5. Shikimate => Shikimate 3-phosphate. ATP + Shikimate <=> ADP + Shikimate 3-phosphate (R02412, EC 2.7.1.71). Catalysed by shikimate kinase: aroK (E5E97_21890).
6. Shikimate 3-phosphate => 5-O-(1-Carboxyvinyl)-3-phosphoshikimate. Phosphoenolpyruvate + Shikimate 3-phosphate <=> Orthophosphate + 5-O-(1-Carboxyvinyl)-3-phosphoshikimate (R03460, EC 2.5.1.19). Catalysed by 3-phosphoshikimate 1-carboxyvinyltransferase: aroA (E5E97_17555).
7. 5-O-(1-Carboxyvinyl)-3-phosphoshikimate => Chorismate. 5-O-(1-Carboxyvinyl)-3-phosphoshikimate <=> Chorismate + Orthophosphate (R01714, EC 4.2.3.5). Catalysed by chorismate synthase: aroC (E5E97_15680).

Reaction sequence 6:
1. Chorismate => Anthranilate. Chorismate + Ammonia <=> Anthranilate + Pyruvate + H2O (R00985, EC 4.1.3.27). Catalysed by anthranilate synthase component I: E5E97_19890; anthranilate synthase component II: E5E97_19895. Alternatively: Chorismate + L-Glutamine <=> Anthranilate + Pyruvate + L-Glutamate (R00986, EC 4.1.3.27). Catalysed by anthranilate synthase component I: E5E97_19890; anthranilate synthase component II: E5E97_19895.
2. Anthranilate => N-(5-Phospho-D-ribosyl)anthranilate. N-(5-Phospho-D-ribosyl)anthranilate + Diphosphate <=> Anthranilate + 5-Phospho-alpha-D-ribose 1-diphosphate (R01073, EC 2.4.2.18). Catalysed by anthranilate phosphoribosyltransferase: trpD (E5E97_19900).
3. N-(5-Phospho-D-ribosyl)anthranilate <=> 1-(2-Carboxyphenylamino)-1-deoxy-D-ribulose 5-phosphate (R03509, EC 5.3.1.24). Catalysed by indole-3-glycerol phosphate synthase / phosphoribosylanthranilate isomerase: trpCF (E5E97_19905).
4. 1-(2-Carboxyphenylamino)-1-deoxy-D-ribulose 5-phosphate => Indoleglycerol phosphate. 1-(2-Carboxyphenylamino)-1-deoxy-D-ribulose 5-phosphate <=> Indoleglycerol phosphate + CO2 + H2O (R03508, EC 4.1.1.48). Catalysed by indole-3-glycerol phosphate synthase / phosphoribosylanthranilate isomerase: trpCF.
5. Indoleglycerol phosphate => L-Tryptophan. L-Serine + Indoleglycerol phosphate <=> L-Tryptophan + D-Glyceraldehyde 3-phosphate + H2O (R02722, EC 4.2.1.20). Catalysed by tryptophan synthase alpha chain: trpA (E5E97_19915); tryptophan synthase beta chain: trpB (E5E97_19910).

Reaction sequence 7:
1. Glycerone phosphate <=> D-Glyceraldehyde 3-phosphate. D-Glyceraldehyde 3-phosphate <=> Glycerone phosphate (R01015, EC 5.3.1.1). Catalysed by triosephosphate isomerase (TIM): E5E97_15535, E5E97_22490.
2. D-Glyceraldehyde 3-phosphate <=> 3-Phospho-D-glyceroyl phosphate. D-Glyceraldehyde 3-phosphate + Orthophosphate + NAD+ <=> 3-Phospho-D-glyceroyl phosphate + NADH + H+ (R01061, EC 1.2.1.12). Catalysed by glyceraldehyde 3-phosphate dehydrogenase (phosphorylating): gap (E5E97_00520), E5E97_22750.
3. 3-Phospho-D-glyceroyl phosphate <=> 3-Phospho-D-glycerate. ATP + 3-Phospho-D-glycerate <=> ADP + 3-Phospho-D-glyceroyl phosphate (R01512, EC 2.7.2.3). Catalysed by phosphoglycerate kinase: pgk (E5E97_08475).
4. 3-Phospho-D-glycerate <=> 2-Phospho-D-glycerate. 2-Phospho-D-glycerate <=> 3-Phospho-D-glycerate (R01518, EC 5.4.2.12). Catalysed by 2,3-bisphosphoglycerate-independent phosphoglycerate mutase: gpmM (E5E97_05690).
5. 2-Phospho-D-glycerate <=> Phosphoenolpyruvate. 2-Phospho-D-glycerate <=> Phosphoenolpyruvate + H2O (R00658, EC 4.2.1.11). Catalysed by enolase 1/2/3: E5E97_08675.
6. Phosphoenolpyruvate => Pyruvate. ATP + Pyruvate <=> ADP + Phosphoenolpyruvate (R00200, EC 2.7.1.40). Catalysed by pyruvate kinase: pyk (E5E97_04185), pyk (E5E97_11400), pykF (E5E97_20875).

Reaction sequence 8:
1. D-Fructose 6-phosphate + D-Glyceraldehyde 3-phosphate <=> D-Erythrose 4-phosphate + D-Xylulose 5-phosphate (R01067, EC 2.2.1.1). Catalysed by transketolase: tkt (E5E97_21240).
2. D-Erythrose 4-phosphate + D-Fructose 6-phosphate <=> Sedoheptulose 7-phosphate + D-Glyceraldehyde 3-phosphate. Sedoheptulose 7-phosphate + D-Glyceraldehyde 3-phosphate <=> D-Erythrose 4-phosphate + D-Fructose 6-phosphate (R08575, EC 2.2.1.2). Catalysed by transaldolase: tal (E5E97_21335).
3. Sedoheptulose 7-phosphate + D-Glyceraldehyde 3-phosphate <=> D-Ribose 5-phosphate + D-Xylulose 5-phosphate (R01641, EC 2.2.1.1). Catalysed by transketolase: tkt.
4. D-Xylulose 5-phosphate <=> D-Ribulose 5-phosphate. D-Ribulose 5-phosphate <=> D-Xylulose 5-phosphate (R01529, EC 5.1.3.1). Catalysed by ribulose-phosphate 3-epimerase: E5E97_21865.
5. D-Ribulose 5-phosphate <=> D-Ribose 5-phosphate. D-Ribose 5-phosphate <=> D-Ribulose 5-phosphate (R01056, EC 5.3.1.6). Catalysed by ribose 5-phosphate isomerase A: rpiA (E5E97_18985).

Reaction sequence 9:
1. Oxaloacetate + Acetyl-CoA => Citrate. Citrate + CoA <=> Acetyl-CoA + H2O + Oxaloacetate (R00351, EC 2.3.3.1, 2.3.3.5). Catalysed by citrate synthase: E5E97_14845; 2-methylcitrate synthase: prpC (E5E97_16310).
2. Citrate => Isocitrate. Citrate <=> cis-Aconitate + H2O (R01325, EC 4.2.1.3). Catalysed by aconitate hydratase 2 / 2-methylisocitrate dehydratase: acnB (E5E97_02020). Then: Isocitrate <=> cis-Aconitate + H2O (R01900, EC 4.2.1.3). Catalysed by aconitate hydratase 2 / 2-methylisocitrate dehydratase: acnB. Alternatively: Citrate <=> Isocitrate (R01324, EC 4.2.1.3). Catalysed by aconitate hydratase 2 / 2-methylisocitrate dehydratase: acnB.
3. Isocitrate => 2-Oxoglutarate. Isocitrate + NADP+ <=> Oxalosuccinate + NADPH + H+ (R01899, EC 1.1.1.42). Catalysed by isocitrate dehydrogenase: E5E97_12125. Then: Oxalosuccinate <=> 2-Oxoglutarate + CO2 (R00268, EC 1.1.1.42). Catalysed by isocitrate dehydrogenase: E5E97_12125. Alternatively: Isocitrate + NADP+ <=> 2-Oxoglutarate + CO2 + NADPH + H+ (R00267, EC 1.1.1.42). Catalysed by isocitrate dehydrogenase: E5E97_12125. Alternatively: Isocitrate + NAD+ <=> 2-Oxoglutarate + CO2 + NADH + H+ (R00709, EC 1.1.1.41). Catalysed by isocitrate dehydrogenase (NAD+): E5E97_10390.

Reaction sequence 10:
1. 3-Phospho-D-glycerate <=> 3-Phosphonooxypyruvate. 3-Phospho-D-glycerate + NAD+ <=> 3-Phosphonooxypyruvate + NADH + H+ (R01513, EC 1.1.1.95). Catalysed by D-3-phosphoglycerate dehydrogenase / 2-oxoglutarate reductase: serA (E5E97_18990), E5E97_22715.
2. 3-Phosphonooxypyruvate <=> O-Phospho-L-serine. O-Phospho-L-serine + 2-Oxoglutarate <=> 3-Phosphonooxypyruvate + L-Glutamate (R04173, EC 2.6.1.52). Catalysed by phosphoserine aminotransferase: serC (E5E97_17560).
3. O-Phospho-L-serine => L-Serine. O-Phospho-L-serine + H2O <=> L-Serine + Orthophosphate (R00582, EC 3.1.3.3). Catalysed by phosphoserine phosphatase: serB (E5E97_00855).

Reaction sequence 11:
1. Chorismate <=> Prephenate (R01715, EC 5.4.99.5). Catalysed by chorismate mutase / prephenate dehydratase: pheA (E5E97_10080); chorismate mutase / prephenate dehydrogenase: tyrA (E5E97_13395).
2. Prephenate => Phenylpyruvate. Prephenate <=> Phenylpyruvate + H2O + CO2 (R01373, EC 4.2.1.51). Catalysed by chorismate mutase / prephenate dehydratase: pheA.
3. Phenylpyruvate => L-Phenylalanine. L-Phenylalanine + 2-Oxoglutarate <=> Phenylpyruvate + L-Glutamate (R00694, EC 2.6.1.1, 2.6.1.57, 2.6.1.9). Catalysed by aspartate aminotransferase: E5E97_19280; histidinol-phosphate aminotransferase: hisC; aromatic-amino-acid transaminase: E5E97_07405.

Reaction sequence 12:
1. Chorismate => Prephenate. Reaction R01715 (pheA, tyrA), as in step 1 of reaction sequence 11.
2. Prephenate => 3-(4-Hydroxyphenyl)pyruvate. Prephenate + NAD+ <=> 3-(4-Hydroxyphenyl)pyruvate + CO2 + NADH + H+ (R01728, EC 1.3.1.12). Catalysed by chorismate mutase / prephenate dehydrogenase: tyrA.
3. 3-(4-Hydroxyphenyl)pyruvate => L-Tyrosine. L-Tyrosine + 2-Oxoglutarate <=> 3-(4-Hydroxyphenyl)pyruvate + L-Glutamate (R00734, EC 2.6.1.1, 2.6.1.57, 2.6.1.9). Catalysed by aspartate aminotransferase: E5E97_19280; histidinol-phosphate aminotransferase: hisC; aromatic-amino-acid transaminase: E5E97_07405.

Reaction sequence 13:
1. L-Glutamate => L-Glutamyl 5-phosphate. ATP + L-Glutamate <=> ADP + L-Glutamyl 5-phosphate (R00239, EC 2.7.2.11). Catalysed by glutamate 5-kinase: proB (E5E97_23060).
2. L-Glutamyl 5-phosphate => L-Glutamate 5-semialdehyde. L-Glutamate 5-semialdehyde + Orthophosphate + NADP+ <=> L-Glutamyl 5-phosphate + NADPH + H+ (R03313, EC 1.2.1.41). Catalysed by glutamate-5-semialdehyde dehydrogenase: E5E97_23055.
3. L-Glutamate 5-semialdehyde => (S)-1-Pyrroline-5-carboxylate. L-Glutamate 5-semialdehyde <=> (S)-1-Pyrroline-5-carboxylate + H2O (R03314). Non-enzymatic.
4. (S)-1-Pyrroline-5-carboxylate => L-Proline. L-Proline + NADP+ <=> (S)-1-Pyrroline-5-carboxylate + NADPH + H+ (R01251, EC 1.5.1.2). Catalysed by pyrroline-5-carboxylate reductase: E5E97_00745.

Reaction sequence 14:
1. Carbamoyl phosphate + L-Ornithine => L-Citrulline. Carbamoyl phosphate + L-Ornithine <=> Orthophosphate + L-Citrulline (R01398, EC 2.1.3.3). Catalysed by ornithine carbamoyltransferase: argF (E5E97_03225), E5E97_07250.
2. L-Citrulline + L-Aspartate => N-(L-Arginino)succinate. ATP + L-Citrulline + L-Aspartate <=> AMP + Diphosphate + N-(L-Arginino)succinate (R01954, EC 6.3.4.5). Catalysed by argininosuccinate synthase: E5E97_07255.
3. N-(L-Arginino)succinate => L-Arginine + Fumarate. N-(L-Arginino)succinate <=> Fumarate + L-Arginine (R01086, EC 4.3.2.1). Catalysed by argininosuccinate lyase: argH (E5E97_07260).

Reaction sequence 15:
1. L-Serine => O-Acetyl-L-serine. L-Serine + Acetyl-CoA <=> O-Acetyl-L-serine + CoA (R00586, EC 2.3.1.30). Catalysed by serine O-acetyltransferase: cysE (E5E97_05160).
2. O-Acetyl-L-serine + Hydrogen sulfide => L-Cysteine. O-Acetyl-L-serine + Hydrogen sulfide <=> L-Cysteine + Acetate (R00897, EC 2.5.1.47). Catalysed by cysteine synthase: cysK (E5E97_20785).

Reaction sequence 16 (genes listed for only part of it):
1. L-Glutamate => N-Acetyl-L-glutamate. Reaction R00259. No gene is listed for this step.
2. N-Acetyl-L-glutamate => N-Acetyl-L-glutamate 5-phosphate. ATP + N-Acetyl-L-glutamate <=> ADP + N-Acetyl-L-glutamate 5-phosphate (R02649, EC 2.7.2.8). Catalysed by acetylglutamate kinase: argB (E5E97_07245).
3. N-Acetyl-L-glutamate 5-phosphate => N-Acetyl-L-glutamate 5-semialdehyde. N-Acetyl-L-glutamate 5-semialdehyde + Orthophosphate + NADP+ <=> N-Acetyl-L-glutamate 5-phosphate + NADPH + H+ (R03443, EC 1.2.1.38). Catalysed by N-acetyl-gamma-glutamyl-phosphate reductase: argC (E5E97_07240).
4. N-Acetyl-L-glutamate 5-semialdehyde => N-Acetylornithine. N-Acetylornithine + 2-Oxoglutarate <=> N-Acetyl-L-glutamate 5-semialdehyde + L-Glutamate (R02283, EC 2.6.1.11). Catalysed by acetylornithine/N-succinyldiaminopimelate aminotransferase: E5E97_21840.
5. N-Acetylornithine + Carbamoyl phosphate => N-Acetyl-L-citrulline. Reaction R07245. No gene is listed for this step.
6. N-Acetyl-L-citrulline => L-Citrulline. N-Acetyl-L-citrulline + H2O <=> Acetate + L-Citrulline (R09107, EC 3.5.1.16). Catalysed by acetylornithine deacetylase: argE (E5E97_07235).
7. L-Citrulline + L-Aspartate => N-(L-Arginino)succinate. Reaction R01954 (E5E97_07255), as in step 2 of reaction sequence 14.
8. N-(L-Arginino)succinate => L-Arginine + Fumarate. Reaction R01086 (argH), as in step 3 of reaction sequence 14.

Reaction sequence 17 (genes listed for only part of it):
1. Pyruvate => (R)-2-Methylmalate. Reaction R07399. No gene is listed for this step.
2. (R)-2-Methylmalate => 2-Methylmaleate. (R)-2-Methylmalate <=> 2-Methylmaleate + H2O (R03896, EC 4.2.1.35). Catalysed by 3-isopropylmalate/(R)-2-methylmalate dehydratase large subunit: leuC (E5E97_08975); 3-isopropylmalate/(R)-2-methylmalate dehydratase small subunit: leuD (E5E97_08970).
3. 2-Methylmaleate => D-erythro-3-Methylmalate. 2-Methylmaleate + H2O <=> D-erythro-3-Methylmalate (R03898, EC 4.2.1.35). Catalysed by 3-isopropylmalate/(R)-2-methylmalate dehydratase large subunit: leuC; 3-isopropylmalate/(R)-2-methylmalate dehydratase small subunit: leuD.
4. D-erythro-3-Methylmalate => 2-Oxobutanoate. 2-Oxobutanoate + CO2 + NADH + H+ <=> D-erythro-3-Methylmalate + NAD+ (R00994, EC 1.1.1.85). Catalysed by 3-isopropylmalate dehydrogenase: leuB (E5E97_08980).

Reaction sequence 18 (genes listed for only part of it):
1. L-Methionine => S-Adenosyl-L-methionine. Orthophosphate + Diphosphate + S-Adenosyl-L-methionine <=> ATP + L-Methionine + H2O (R00177, EC 2.5.1.6). Catalysed by S-adenosylmethionine synthetase: E5E97_21245.
2. S-Adenosyl-L-methionine => S-Adenosyl-L-homocysteine. Reaction R10404. No gene is listed for this step.
3. S-Adenosyl-L-homocysteine => S-Ribosyl-L-homocysteine. S-Adenosyl-L-homocysteine + H2O <=> S-Ribosyl-L-homocysteine + Adenine (R00194, EC 3.2.2.9). Catalysed by adenosylhomocysteine nucleosidase: E5E97_09340, mtnN (E5E97_13745).
4. S-Ribosyl-L-homocysteine => L-Homocysteine. S-Ribosyl-L-homocysteine <=> (S)-4,5-Dihydroxypentane-2,3-dione + L-Homocysteine (R01291, EC 4.4.1.21). Catalysed by S-ribosylhomocysteine lyase: luxS (E5E97_08035).
5. L-Homocysteine => L-Cystathionine. Reaction R10305. No gene is listed for this step.
6. L-Cystathionine => L-Cysteine. Reaction R01001. No gene is listed for this step.

Reaction sequence 19 (genes listed for only part of it):
1. D-Ribulose 5-phosphate + Formaldehyde <=> D-arabino-Hex-3-ulose 6-phosphate. Reaction R05338. No gene is listed for this step.
2. D-arabino-Hex-3-ulose 6-phosphate <=> D-Fructose 6-phosphate. Reaction R05339. No gene is listed for this step.
3. D-Fructose 6-phosphate <=> D-Fructose 1,6-bisphosphate. ATP + D-Fructose 6-phosphate <=> ADP + D-Fructose 1,6-bisphosphate (R00756, EC 2.7.1.11). Catalysed by 6-phosphofructokinase 1: pfkA (E5E97_15530).
4. D-Fructose 1,6-bisphosphate <=> D-Glyceraldehyde 3-phosphate. D-Fructose 1,6-bisphosphate <=> Glycerone phosphate + D-Glyceraldehyde 3-phosphate (R01068, EC 4.1.2.13). Catalysed by fructose-bisphosphate aldolase, class II: fbaA (E5E97_08480).

Further reactions:
  L-Threonine => 2-Oxobutanoate. L-Threonine <=> 2-Oxobutanoate + Ammonia (R00996, EC 4.3.1.19). Catalysed by threonine dehydratase: ilvA (E5E97_03720).
  N-Acetylornithine => L-Ornithine. N-Acetylornithine + H2O <=> Acetate + L-Ornithine (R00669, EC 3.5.1.16). Catalysed by acetylornithine deacetylase: argE.
  O-Phospho-L-homoserine => L-Threonine. O-Phospho-L-homoserine + H2O <=> L-Threonine + Orthophosphate (R01466, EC 4.2.3.1). Catalysed by threonine synthase: E5E97_08395, thrC (E5E97_20675).
  Prephenate => L-Arogenate. Oxaloacetate + L-Arogenate <=> L-Aspartate + Prephenate (R01731, EC 2.6.1.57). Catalysed by aromatic-amino-acid transaminase: E5E97_07405.
  L-Arogenate => L-Phenylalanine. L-Arogenate <=> L-Phenylalanine + H2O + CO2 (R00691, EC 4.2.1.51). Catalysed by chorismate mutase / prephenate dehydratase: pheA.
  D-Ribose 5-phosphate => 5-Phospho-alpha-D-ribose 1-diphosphate. ATP + D-Ribose 5-phosphate <=> AMP + 5-Phospho-alpha-D-ribose 1-diphosphate (R01049, EC 2.7.6.1). Catalysed by ribose-phosphate pyrophosphokinase: E5E97_21410.
  3-Methyl-2-oxobutanoic acid => alpha-Isopropylmalate. alpha-Isopropylmalate + CoA <=> Acetyl-CoA + 3-Methyl-2-oxobutanoic acid + H2O (R01213, EC 2.3.3.13). Catalysed by 2-isopropylmalate synthase: leuA (E5E97_08985), leuA (E5E97_18955).
  alpha-Isopropylmalate => (2R,3S)-3-Isopropylmalate. (2R,3S)-3-Isopropylmalate <=> alpha-Isopropylmalate (R10170, EC 4.2.1.33). Catalysed by 3-isopropylmalate/(R)-2-methylmalate dehydratase large subunit: leuC; 3-isopropylmalate/(R)-2-methylmalate dehydratase small subunit: leuD.
  (2R,3S)-3-Isopropylmalate => 4-Methyl-2-oxopentanoate. (2R,3S)-3-Isopropylmalate + NAD+ <=> 4-Methyl-2-oxopentanoate + CO2 + NADH + H+ (R10052, EC 1.1.1.85). Catalysed by 3-isopropylmalate dehydrogenase: leuB.
  L-Aspartate <=> Oxaloacetate. L-Aspartate + 2-Oxoglutarate <=> Oxaloacetate + L-Glutamate (R00355, EC 2.6.1.1). Catalysed by aspartate aminotransferase: E5E97_19280.
  L-Aspartate => L-Asparagine. ATP + L-Aspartate + Ammonia <=> AMP + Diphosphate + L-Asparagine (R00483, EC 6.3.1.1). Catalysed by aspartate--ammonia ligase: E5E97_03100.
  L-Aspartate => L-Asparagine. ATP + L-Aspartate + L-Glutamine + H2O <=> AMP + Diphosphate + L-Asparagine + L-Glutamate (R00578, EC 6.3.5.4). Catalysed by asparagine synthase (glutamine-hydrolysing): E5E97_18600.
  L-Glutamate => L-Glutamine. ATP + L-Glutamate + Ammonia <=> ADP + Orthophosphate + L-Glutamine (R00253, EC 6.3.1.2). Catalysed by glutamine synthetase: E5E97_03470, E5E97_05605.
  L-Glutamine => L-Glutamate. 2 L-Glutamate + NADP+ <=> L-Glutamine + 2-Oxoglutarate + NADPH + H+ (R00114, EC 1.4.1.13). Catalysed by glutamate synthase (NADPH) large chain: gltB (E5E97_18855); glutamate synthase (NADPH) small chain: E5E97_18860.
  Glycine <=> L-Serine. 5,10-Methylenetetrahydrofolate + Glycine + H2O <=> Tetrahydrofolate + L-Serine (R00945, EC 2.1.2.1). Catalysed by glycine hydroxymethyltransferase: E5E97_22625.
  L-Serine => Pyruvate. L-Serine <=> Pyruvate + Ammonia (R00220, EC 4.3.1.17, 4.3.1.19). Catalysed by L-serine dehydratase: E5E97_16960, E5E97_16970; threonine dehydratase: ilvA.
  2-Oxoglutarate <=> L-Glutamate. L-Alanine + 2-Oxoglutarate <=> Pyruvate + L-Glutamate (R00258, EC 2.6.1.2). Catalysed by alanine-synthesizing transaminase: E5E97_18455.
  (S)-1-Pyrroline-5-carboxylate => L-Proline. L-Proline + NAD+ <=> (S)-1-Pyrroline-5-carboxylate + NADH + H+ (R01248, EC 1.5.1.2). Catalysed by pyrroline-5-carboxylate reductase: E5E97_00745.
  O-Phospho-L-serine => L-Cysteine. O-Phospho-L-serine + Hydrogen sulfide <=> L-Cysteine + Orthophosphate (R07274, EC 2.5.1.47). Catalysed by cysteine synthase: cysK.
  L-Phenylalanine => L-Tyrosine. Tetrahydrobiopterin + L-Phenylalanine + Oxygen <=> Dihydrobiopterin + L-Tyrosine + H2O (R01795, EC 1.14.16.1). Catalysed by phenylalanine-4-hydroxylase: E5E97_14650.
  O-Acetyl-L-serine => S-Sulfo-L-cysteine. O-Acetyl-L-serine + Thiosulfate <=> S-Sulfo-L-cysteine + Acetate (R03132, EC 2.5.1.144). Catalysed by S-sulfo-L-cysteine synthase (O-acetyl-L-serine-dependent): cysM (E5E97_12615).
  L-Histidinol => L-Histidine. L-Histidinol + 2 NAD+ + H2O <=> L-Histidine + 2 NADH + 2 H+ (R01158, EC 1.1.1.23). Catalysed by histidinol dehydrogenase: hisD.
  L-Leucine <=> 4-Methyl-2-oxopentanoate. L-Leucine + 2-Oxoglutarate <=> 4-Methyl-2-oxopentanoate + L-Glutamate (R01090, EC 2.6.1.42). Catalysed by branched-chain amino acid aminotransferase: E5E97_03730.

The pathway described above: Biosynthesis of amino acids - Aeromonas sp. 2692-1
KEGG pathway aej01230
Class: Pathway map

Modules complete in this genome:
  Valine/isoleucine biosynthesis, pyruvate => valine / 2-oxobutanoate => isoleucine (M00019)
  Serine biosynthesis, glycerate-3P => serine (M00020)
  Cysteine biosynthesis, serine => cysteine (M00021)
  Shikimate pathway, phosphoenolpyruvate + erythrose-4P => chorismate (M00022)
  Tryptophan biosynthesis, chorismate => tryptophan (M00023)
  Phenylalanine biosynthesis, chorismate => phenylpyruvate => phenylalanine (M00024)
  Tyrosine biosynthesis, chorismate => HPP => tyrosine (M00025)
  Histidine biosynthesis, PRPP => histidine (M00026)
  Citrate cycle, first carbon oxidation, oxaloacetate => 2-oxoglutarate (M00010)
  Glycolysis, core module involving three-carbon compounds (M00002)
  PRPP biosynthesis, ribose-5P => PRPP (M00005)
  Pentose phosphate pathway, non-oxidative phase, fructose-6P => ribose-5P (M00007)
  Proline biosynthesis, glutamate => proline (M00015)
  Lysine biosynthesis, succinyl-DAP pathway, aspartate => lysine (M00016)
  Methionine biosynthesis, aspartate => homoserine => methionine (M00017)
  Threonine biosynthesis, aspartate => homoserine => threonine (M00018)
  Isoleucine biosynthesis, threonine => 2-oxobutanoate => isoleucine (M00570)
  Leucine biosynthesis, 2-oxoisovalerate => 2-oxoisocaproate (M00432)
  Arginine biosynthesis, ornithine => arginine (M00844)
